One subsystem of Path2Models BMID000000140286, a genome-scale metabolic model of Treponema brennaborense (strain DSM 12168 / CIP 105900 / DD5/3): 9 reactions and 11 genes.
The model assigns no subsystems; reactions are grouped by the KEGG pathway of their KEGG reaction, so a group may be only a fragment of its pathway. Arrows are two-way because the pipeline did not curate directions.

- H(+) + NADH(2-) + glycerone phosphate <=> sn-glycerol 3-phosphate(2-) + NAD(+) in the intracellular. sn-Glycerol-3-phosphate:NAD+ 2-oxidoreductase (EC 1.1.1.261, 1.1.1.8, 1.1.1.94), encoded by Trebr_1078. KEGG R00842.
- CoA + 1-acyl-sn-glycerol 3-phosphate <=> acyl-CoA + sn-glycerol 3-phosphate(2-) in the intracellular. acyl-CoA:sn-glycerol-3-phosphate 1-O-acyltransferase (EC 2.3.1.15), encoded by Trebr_2363. KEGG R00851.
- a 1,2-diacylglycerol-3-phosphate + CoA <=> 1-acyl-sn-glycerol 3-phosphate + acyl-CoA in the intracellular. acyl-CoA:1-acyl-sn-glycerol-3-phosphate 2-O-acyltransferase (EC 2.3.1.51), encoded by Trebr_1831. KEGG R02241.
- H(+) + NADPH + glycerone phosphate <=> NADP(+) + sn-glycerol 3-phosphate(2-) in the intracellular. sn-Glycerol-3-phosphate:NADP+ 2-oxidoreductase (EC 1.1.1.261, 1.1.1.94), encoded by Trebr_1078 or MetaCyc_GHVD_1100_MONOMER. KEGG R00844.
- H(+) + CMP + 3-(3-sn-phosphatidyl)-sn-glycerol 1-phosphate <=> a CDP-diacylglycerol + sn-glycerol 3-phosphate(2-) in the intracellular. CDP-diacylglycerol:sn-glycerol-3-phosphate 3-phosphatidyltransferase (EC 2.7.8.5), encoded by Trebr_2122 or MetaCyc_GHVD_2176_MONOMER. KEGG R01801.
- H(+) + diphosphate(3-) + a CDP-diacylglycerol <=> H(+) + a 1,2-diacylglycerol-3-phosphate + CTP(3-) in the intracellular. CTP:phosphatidate cytidyltransferase (EC 2.7.7.41), encoded by Trebr_1424 or MetaCyc_GHVD_595_MONOMER or MetaCyc_GHVD_1457_MONOMER. KEGG R01799.
- H(+) + CMP + a cardiolipin <=> a CDP-diacylglycerol + sn-glycerol 3-phosphate(2-) in the intracellular. CDP-diacylglycerol:phosphatidylglycerol 3-phosphatidyltransferase (EC 2.7.8.-, 2.7.8.5), encoded by Trebr_0785 or Trebr_2492. KEGG R02030.
- alditol + a cardiolipin <=> 2 sn-glycerol 3-phosphate(2-) in the intracellular. R07390 (EC 2.7.8.-), encoded by Trebr_0785 or Trebr_2492. KEGG R07390.
- H2O + 3-(3-sn-phosphatidyl)-sn-glycerol 1-phosphate <=> sn-glycerol 3-phosphate(2-) + phosphate in the intracellular. Phosphatidylglycerophosphate phosphohydrolase (EC 3.1.3.27), no gene assigned. KEGG R02029.

Subsystem: Glycerophospholipid metabolism